Glycine, serine, alanine, and threonine metabolism in Escherichia coli 89 0511
Subsystem of AGORA2 Escherichia coli 89 0511, a genome-scale metabolic model of Escherichia coli 89 0511, version 2.01. It holds 21 reactions and 32 genes.

1. aspartate kinase, irreversible
   L-aspartate + ATP → 4-Phospho-L-aspartate + ADP  (cytosol)
   Genes: 1005399.3.4686.peg or 1005399.3.4898.peg or 1005399.3.5287.peg

2. aspartate-semialdehyde dehydrogenase, EC 1.2.1.11
   L-Aspartate 4-semialdehyde + Nicotinamide adenine dinucleotide phosphate + hydrogenphosphate ⇌ 4-Phospho-L-aspartate + proton + Nicotinamide adenine dinucleotide phosphate - reduced  (cytosol)
   Genes: 1005399.3.4130_2.peg

3. choline dehydrogenase, EC 1.1.1.-, 1.1.1.1
   Choline + Nicotinamide adenine dinucleotide → betaine aldehyde + proton + Nicotinamide adenine dinucleotide - reduced  (cytosol)
   Genes: BE19_RS22785 or (BE19_RS14830 or BE19_RS04285 or BE19_RS22680 or BE19_RS00655 or BE19_RS04720)

4. betaine-aldehyde dehydrogenase, EC 1.2.1.8
   betaine aldehyde + Water + Nicotinamide adenine dinucleotide → glycine betaine + 2 proton + Nicotinamide adenine dinucleotide - reduced  (cytosol)
   Genes: BE19_RS22780

5. betaine-aldehyde dehydrogenase, EC 1.2.1.8
   betaine aldehyde + Water + Nicotinamide adenine dinucleotide phosphate → glycine betaine + 2 proton + Nicotinamide adenine dinucleotide phosphate - reduced  (cytosol)
   Genes: BE19_RS22780

6. homoserine dehydrogenase (NADH), EC 1.1.1.3
   L-homoserine + Nicotinamide adenine dinucleotide ⇌ L-Aspartate 4-semialdehyde + proton + Nicotinamide adenine dinucleotide - reduced  (cytosol)
   Genes: 1005399.3.4686_1.peg or 1005399.3.5287_1.peg

7. homoserine dehydrogenase (NADPH), EC 1.1.1.3
   L-homoserine + Nicotinamide adenine dinucleotide phosphate ⇌ L-Aspartate 4-semialdehyde + proton + Nicotinamide adenine dinucleotide phosphate - reduced  (cytosol)
   Genes: 1005399.3.4686.peg or 1005399.3.5287.peg

8. homoserine kinase, EC 2.7.1.39
   ATP + L-homoserine → ADP + proton + O-phosphonato-L-homoserine(2-)  (cytosol)
   Genes: 1005399.3.5288_6.peg

9. Threonine Synthase, EC 4.2.3.1
   Water + O-phosphonato-L-homoserine(2-) → hydrogenphosphate + L-threonine  (cytosol)
   Genes: 1005399.3.5289.peg

10. Threonine aldolase
   L-threonine → Acetaldehyde + Glycine  (cytosol)
   Genes: 1005399.3.1064.peg

11. glycine-cleavage complex, EC 1.4.4.2
   Glycine + proton + Lipoylprotein → S-Aminomethyldihydrolipoylprotein + Carbon dioxide  (cytosol)
   Genes: BE19_RS07695

12. glycine cleavage complex, EC 2.1.2.10
   S-Aminomethyldihydrolipoylprotein + 5,6,7,8-Tetrahydrofolate → Dihydrolipolprotein + 5,10-Methylenetetrahydrofolate + Ammonium  (cytosol)
   Genes: (BE19_RS07685 and BE19_RS07690) or (WP_001028610.1 or BE19_RS09590)

13. glycine-cleavage complex, EC 1.8.1.4
   Dihydrolipolprotein + Nicotinamide adenine dinucleotide → proton + Lipoylprotein + Nicotinamide adenine dinucleotide - reduced  (cytosol)
   Genes: BE19_RS23935 or (BE19_RS07690 and BE19_RS07695) or (BE19_RS07690 and unknown genes

14. Glycine Hydroxymethyltransferase, Reversible, EC 2.1.2.1
   L-serine + 5,6,7,8-Tetrahydrofolate ⇌ Glycine + Water + 5,10-Methylenetetrahydrofolate  (cytosol)
   Genes: 1005399.3.3277.peg

15. glycine C-acetyltransferase, EC 2.3.1.29
   Acetyl-CoA + Glycine ⇌ L-2-amino-3-oxobutanoic acid + Coenzyme A  (cytosol)
   Genes: 1005399.3.4407_4.peg

16. L-threonine dehydrogenase, EC 1.1.1.103
   Nicotinamide adenine dinucleotide + L-threonine → L-2-amino-3-oxobutanoic acid + proton + Nicotinamide adenine dinucleotide - reduced  (cytosol)
   Genes: 1005399.3.4406.peg

17. L-Threonine Deaminase, EC 4.3.1.19
   L-threonine → 2-Oxobutanoate + Ammonium  (cytosol)
   Genes: 1005399.3.3867_2.peg or 1005399.3.4606_3.peg

18. O-carbamoyl-L-serine ammonia-lyase (decarboxylating; pyruvate-forming)
   Water + proton + O-Carbamoyl-L-serine ⇌ Carbon dioxide + 2 Ammonium + Pyruvate  (cytosol)
   Genes: WP_000626399.1

19. Phosphoserine Transaminase, EC 2.6.1.52
   3-phosphonatooxypyruvate(3-) + L-glutamate → 2-Oxoglutarate + O-Phospho-L-serine  (cytosol)
   Genes: 1005399.3.1101_2.peg

20. Phosphoserine Phosphatase (L-Serine), EC 3.1.3.3
   Water + O-Phospho-L-serine → hydrogenphosphate + L-serine  (cytosol)
   Genes: 1005399.3.5270_4.peg

21. d_Serine deaminase, EC 4.3.1.18
   D-serine → Ammonium + Pyruvate  (cytosol)
   Genes: WP_000426437.1 or BE19_RS10440

Genes: 1005399.3.4130_2.peg, 1005399.3.4686.peg, 1005399.3.4898.peg, 1005399.3.5287.peg, BE19_RS22780, BE19_RS22785, BE19_RS14830, BE19_RS04285, BE19_RS22680, BE19_RS00655, BE19_RS04720, BE19_RS07695, BE19_RS07685, BE19_RS07690, WP_001028610.1, BE19_RS09590, BE19_RS23935, 1005399.3.3277.peg, 1005399.3.4407_4.peg, 1005399.3.4686_1.peg, 1005399.3.5287_1.peg, 1005399.3.5288_6.peg, WP_000626399.1, 1005399.3.1101_2.peg, 1005399.3.5270_4.peg, WP_000426437.1, BE19_RS10440, 1005399.3.1064.peg, 1005399.3.4406.peg, 1005399.3.3867_2.peg, 1005399.3.4606_3.peg, 1005399.3.5289.peg